Halomonas_elongata_ModelV3 (EnuhBlaise/Halomonas-elongata-Genome-Scale-Model): Transport, Inner Membrane (part 1 of 2)
Organism: Halomonas elongata
227 reactions and 177 genes.
The model file names no subsystems; reactions are grouped by the subsystem or pathway that their identifiers have in BiGG, VMH, KEGG or MetaCyc, so a group may be only a fragment of its pathway.

1. 1,4-alpha-D-glucan transport via ABC system (periplasm)
   ATP [cytosol] + H2O [cytosol] + 1,4-alpha-D-glucan [periplasm] → 1,4-alpha-D-glucan [cytosol] + ADP [cytosol] + H+ [cytosol] + Phosphate [cytosol]
   Genes: (fig_6666666_879901_peg_2642 and fig_6666666_879901_peg_2647) or (fig_6666666_879901_peg_2642 and fig_6666666_879901_peg_2643 and fig_6666666_879901_peg_2644 and fig_6666666_879901_peg_2647)

2. 2-Acyl-sn-glycero-3-phosphoethanolamine (n-C12:0) transporter via facilitated diffusion (periplasm)
   2-Acyl-sn-glycero-3-phosphoethanolamine (n-C12:0) [periplasm] → 2-Acyl-sn-glycero-3-phosphoethanolamine (n-C12:0) [cytosol]

3. 2-Acyl-sn-glycero-3-phosphoethanolamine (n-C14:0) transporter via facilitated diffusion (periplasm)
   2-Acyl-sn-glycero-3-phosphoethanolamine (n-C14:0) [periplasm] → 2-Acyl-sn-glycero-3-phosphoethanolamine (n-C14:0) [cytosol]

4. 2-Acyl-sn-glycero-3-phosphoethanolamine (n-C14:1) transporter via facilitated diffusion (periplasm)
   2-Acyl-sn-glycero-3-phosphoethanolamine (n-C14:1) [periplasm] → 2-Acyl-sn-glycero-3-phosphoethanolamine (n-C14:1) [cytosol]

5. 2-Acyl-sn-glycero-3-phosphoethanolamine (n-C16:0) transporter via facilitated diffusion (periplasm)
   2-Acyl-sn-glycero-3-phosphoethanolamine (n-C16:0) [periplasm] → 2-Acyl-sn-glycero-3-phosphoethanolamine (n-C16:0) [cytosol]

6. 2-Acyl-sn-glycero-3-phosphoethanolamine (n-C16:1) transporter via facilitated diffusion (periplasm)
   2-Acyl-sn-glycero-3-phosphoethanolamine (n-C16:1) [periplasm] → 2-Acyl-sn-glycero-3-phosphoethanolamine (n-C16:1) [cytosol]

7. 2-Acyl-sn-glycero-3-phosphoethanolamine (n-C18:0) transporter via facilitated diffusion (periplasm)
   2-Acyl-sn-glycero-3-phosphoethanolamine (n-C18:0) [periplasm] → 2-Acyl-sn-glycero-3-phosphoethanolamine (n-C18:0) [cytosol]

8. 2-Acyl-sn-glycero-3-phosphoethanolamine (n-C18:1) transporter via facilitated diffusion (periplasm)
   2-Acyl-sn-glycero-3-phosphoethanolamine (n-C18:1) [periplasm] → 2-Acyl-sn-glycero-3-phosphoethanolamine (n-C18:1) [cytosol]

9. 2-Acyl-sn-glycero-3-phosphoglycerol (n-C12:0) transporter via facilitated diffusion (periplasm)
   2-Acyl-sn-glycero-3-phosphoglycerol (n-C12:0) [periplasm] → 2-Acyl-sn-glycero-3-phosphoglycerol (n-C12:0) [cytosol]

10. 2-Acyl-sn-glycero-3-phosphoglycerol (n-C14:0) transporter via facilitated diffusion (periplasm)
   2-Acyl-sn-glycero-3-phosphoglycerol (n-C14:0) [periplasm] → 2-Acyl-sn-glycero-3-phosphoglycerol (n-C14:0) [cytosol]

11. 2-Acyl-sn-glycero-3-phosphoglycerol (n-C14:1) transporter via facilitated diffusion (periplasm)
   2-Acyl-sn-glycero-3-phosphoglycerol (n-C14:1) [periplasm] → 2-Acyl-sn-glycero-3-phosphoglycerol (n-C14:1) [cytosol]

12. 2-Acyl-sn-glycero-3-phosphoglycerol (n-C16:0) transporter via facilitated diffusion (periplasm)
   2-Acyl-sn-glycero-3-phosphoglycerol (n-C16:0) [periplasm] → 2-Acyl-sn-glycero-3-phosphoglycerol (n-C16:0) [cytosol]

13. 2-Acyl-sn-glycero-3-phosphoglycerol (n-C16:1) transporter via facilitated diffusion (periplasm)
   2-Acyl-sn-glycero-3-phosphoglycerol (n-C16:1) [periplasm] → 2-Acyl-sn-glycero-3-phosphoglycerol (n-C16:1) [cytosol]

14. 2-Acyl-sn-glycero-3-phosphoglycerol (n-C18:0) transporter via facilitated diffusion (periplasm)
   2-Acyl-sn-glycero-3-phosphoglycerol (n-C18:0) [periplasm] → 2-Acyl-sn-glycero-3-phosphoglycerol (n-C18:0) [cytosol]

15. 2-Acyl-sn-glycero-3-phosphoglycerol (n-C18:1) transporter via facilitated diffusion (periplasm)
   2-Acyl-sn-glycero-3-phosphoglycerol (n-C18:1) [periplasm] → 2-Acyl-sn-glycero-3-phosphoglycerol (n-C18:1) [cytosol]

16. 2DHGLCNkt tpp
   H+ [periplasm] + 2-Dehydro-D-gluconate [periplasm] → H+ [cytosol] + 2-Dehydro-D-gluconate [cytosol]

17. 3,4DHBZ1t LPAREN pp RPAREN
   H+ [periplasm] + 3,4-Dihydroxybenzoate [periplasm] ⇌ H+ [cytosol] + 3,4-Dihydroxybenzoate [cytosol]
   Genes: fig_6666666_879901_peg_3571

18. DHCINM transport via diffusion   periplasm
   3,4-Dihydroxy-trans-cinnamate [periplasm] ⇌ 3,4-Dihydroxy-trans-cinnamate [cytosol]

19. H+/Isovalerate symport (periplasm)
   H+ [periplasm] + 3-Methylbutanoic acid [periplasm] → H+ [cytosol] + 3-Methylbutanoic acid [cytosol]
   Genes: fig_6666666_879901_peg_2787

20. Na+/Isovalerate symport (periplasm)
   Sodium [periplasm] + 3-Methylbutanoic acid [periplasm] → Sodium [cytosol] + 3-Methylbutanoic acid [cytosol]
   Genes: fig_6666666_879901_peg_2787

21. 4 hydroxyphenylacetate transport in via proton symport periplasm
   H+ [periplasm] + 4-Hydroxyphenylacetate [periplasm] → H+ [cytosol] + 4-Hydroxyphenylacetate [cytosol]
   Genes: fig_6666666_879901_peg_3533

22. 4-hydroxy-L-threonine transport
   H+ [periplasm] + 4-Hydroxy-L-threonine [periplasm] ⇌ 4-Hydroxy-L-threonine [cytosol] + H+ [cytosol]

23. 5-Methylthio-D-ribose transport via proton symport (periplasm)
   5-Methylthio-D-ribose [cytosol] + H+ [cytosol] → 5-Methylthio-D-ribose [periplasm] + H+ [periplasm]

24. Acetoacetate transport via proton symport  (periplasm)
   Acetoacetate [periplasm] + H+ [periplasm] ⇌ Acetoacetate [cytosol] + H+ [cytosol]
   Genes: fig_6666666_879901_peg_3309

25. Acetaldehyde reversible transport (periplasm)
   Acetaldehyde [periplasm] ⇌ Acetaldehyde [cytosol]
   Genes: none (spontaneous)

26. N-Acetyl-D-glucosamine transport via PEP:Pyr PTS  (periplasm)
   Phosphoenolpyruvate [cytosol] + N-Acetyl-D-glucosamine [periplasm] → N-Acetyl-D-glucosamine 6-phosphate [cytosol] + Pyruvate [cytosol]
   Genes: fig_6666666_879901_peg_1610 or (fig_6666666_879901_peg_1610 and fig_6666666_879901_peg_3537)

27. Pyruvate reversible transport via proton symport (periplasm)
   H+ [periplasm] + Pyruvate [periplasm] ⇌ H+ [cytosol] + Pyruvate [cytosol]
   Genes: fig_6666666_879901_peg_2787

28. N-acetyl-D-mannosamine transport via PTS  (periplasm)
   Phosphoenolpyruvate [cytosol] + N-Acetyl-D-mannosamine [periplasm] → N-Acetyl-D-mannosamine 6-phosphate [cytosol] + Pyruvate [cytosol]
   Genes: fig_6666666_879901_peg_1610

29. N-acetylmuramate transport via PEP:Pyr PTS (periplasm)
   Phosphoenolpyruvate [cytosol] + N-Acetylmuramate [periplasm] → N-acetylmuramate 6-phosphate [cytosol] + Pyruvate [cytosol]
   Genes: fig_6666666_879901_peg_1610

30. O-Acetyl-L-serine export via facilitated transport
   O-Acetyl-L-serine [cytosol] → O-Acetyl-L-serine [periplasm]
   Genes: fig_6666666_879901_peg_2616 or fig_6666666_879901_peg_2635 or fig_6666666_879901_peg_3021 or fig_6666666_879901_peg_987

31. Acetate reversible transport via proton symport (periplasm)
   Acetate [periplasm] + H+ [periplasm] ⇌ Acetate [cytosol] + H+ [cytosol]
   Genes: fig_6666666_879901_peg_2787

32. Na+/Acetate symport (periplasm)
   Acetate [periplasm] + Sodium [periplasm] ⇌ Acetate [cytosol] + Sodium [cytosol]
   Genes: fig_6666666_879901_peg_2787

33. Adenine transport via proton symport (reversible) (periplasm)
   Adenine [periplasm] + H+ [periplasm] ⇌ Adenine [cytosol] + H+ [cytosol]
   Genes: fig_6666666_879901_peg_1047

34. L-alanine transport via ABC system (periplasm)
   ATP [cytosol] + H2O [cytosol] + L-Alanine [periplasm] → ADP [cytosol] + L-Alanine [cytosol] + H+ [cytosol] + Phosphate [cytosol]
   Genes: fig_6666666_879901_peg_425 or fig_6666666_879901_peg_50 or (fig_6666666_879901_peg_805 and fig_6666666_879901_peg_806 and fig_6666666_879901_peg_807 and fig_6666666_879901_peg_808 and fig_6666666_879901_peg_809)

35. D-alanyl-D-alanine (DalaDala) transport via ABC system (periplasm)
   ATP [cytosol] + H2O [cytosol] + D-Alanyl-D-alanine [periplasm] → ADP [cytosol] + D-Alanyl-D-alanine [cytosol] + H+ [cytosol] + Phosphate [cytosol]
   Genes: fig_6666666_879901_peg_1619 or fig_6666666_879901_peg_1682 or (fig_6666666_879901_peg_1619 and fig_6666666_879901_peg_1682) or (fig_6666666_879901_peg_1620 and fig_6666666_879901_peg_193 and fig_6666666_879901_peg_194 and fig_6666666_879901_peg_196) or (fig_6666666_879901_peg_1620 and fig_6666666_879901_peg_192 and fig_6666666_879901_peg_193 and fig_6666666_879901_peg_194 and fig_6666666_879901_peg_196)

36. L-alanine transport in via sodium symport (periplasm)
   L-Alanine [periplasm] + Sodium [periplasm] → L-Alanine [cytosol] + Sodium [cytosol]
   Genes: fig_6666666_879901_peg_2375

37. Allantoin transport in via proton symport (periplasm)
   Allantoin [periplasm] + H+ [periplasm] ⇌ Allantoin [cytosol] + H+ [cytosol]
   Genes: fig_6666666_879901_peg_1174

38. Arsenite efflux via ATP hydrolysis (periplasm), EC 3.6.3.16
   Arsenite [cytosol] + ATP [cytosol] + H2O [cytosol] → ADP [cytosol] + H+ [cytosol] + Phosphate [cytosol] + Arsenite [periplasm]
   Genes: fig_6666666_879901_peg_3960

39. Arsenate reversible transport via symport (periplasm)
   H+ [periplasm] + Arsenate [periplasm] ⇌ Arsenate [cytosol] + H+ [cytosol]

40. L-aspartate transport via ABC system (periplasm), EC 3.6.3.21
   ATP [cytosol] + H2O [cytosol] + L-Aspartate [periplasm] → ADP [cytosol] + L-Aspartate [cytosol] + H+ [cytosol] + Phosphate [cytosol]
   Genes: fig_6666666_879901_peg_1493 or fig_6666666_879901_peg_687 or (fig_6666666_879901_peg_4069 and fig_6666666_879901_peg_4070 and fig_6666666_879901_peg_4071 and fig_6666666_879901_peg_4072)

41. Aspartate transport via proton symport (2 H) (periplasm)
   L-Aspartate [periplasm] + 2 H+ [periplasm] → L-Aspartate [cytosol] + 2 H+ [cytosol]
   Genes: fig_6666666_879901_peg_1130

42. L-aspartate transport in via proton symport (periplasm)
   L-Aspartate [periplasm] + H+ [periplasm] → L-Aspartate [cytosol] + H+ [cytosol]
   Genes: fig_6666666_879901_peg_803

43. Butanol transport via proton symport (periplasm)
   H+ [periplasm] + Butanol [periplasm] ⇌ H+ [cytosol] + Butanol [cytosol]

44. Butyrate transport via proton symport, reversible (periplasm)
   Butyrate (n-C4:0) [periplasm] + H+ [periplasm] ⇌ Butyrate (n-C4:0) [cytosol] + H+ [cytosol]
   Genes: fig_6666666_879901_peg_2787 or fig_6666666_879901_peg_3309

45. Butyrate transport via sodium symport (periplasm)
   Butyrate (n-C4:0) [periplasm] + Sodium [periplasm] → Butyrate (n-C4:0) [cytosol] + Sodium [cytosol]
   Genes: fig_6666666_879901_peg_2787

46. Benzoate transport in via proton symport (periplasm)
   H+ [periplasm] + Benzoate [periplasm] → H+ [cytosol] + Benzoate [cytosol]
   Genes: fig_6666666_879901_peg_2087

47. Cadmium (Cd+2) transport out via proton antiport (periplasm)
   Cadmium [cytosol] + H+ [periplasm] + Potassium [periplasm] → H+ [cytosol] + Potassium [cytosol] + Cadmium [periplasm]
   Genes: fig_6666666_879901_peg_2913 or (fig_6666666_879901_peg_1456 and fig_6666666_879901_peg_1699) or (fig_6666666_879901_peg_1456 and fig_6666666_879901_peg_1699 and fig_6666666_879901_peg_2913)

48. L-Cysteinylglycine (Cys-Gly) transport via ABC system (periplasm)
   ATP [cytosol] + H2O [cytosol] + Cys-Gly [periplasm] → ADP [cytosol] + Cys-Gly [cytosol] + H+ [cytosol] + Phosphate [cytosol]
   Genes: (fig_6666666_879901_peg_1620 and fig_6666666_879901_peg_193 and fig_6666666_879901_peg_194 and fig_6666666_879901_peg_196) or (fig_6666666_879901_peg_1620 and fig_6666666_879901_peg_192 and fig_6666666_879901_peg_193 and fig_6666666_879901_peg_194 and fig_6666666_879901_peg_196)

49. Choline transport via ABC system (periplasm)
   ATP [cytosol] + H2O [cytosol] + Choline [periplasm] → ADP [cytosol] + Choline [cytosol] + H+ [cytosol] + Phosphate [cytosol]
   Genes: (fig_6666666_879901_peg_2543 and fig_6666666_879901_peg_2544 and fig_6666666_879901_peg_2545) or (fig_6666666_879901_peg_2543 and fig_6666666_879901_peg_2545 and fig_6666666_879901_peg_2546) or (fig_6666666_879901_peg_3904 and fig_6666666_879901_peg_3905 and fig_6666666_879901_peg_3906) or (fig_6666666_879901_peg_3904 and fig_6666666_879901_peg_3906 and fig_6666666_879901_peg_3907) or (fig_6666666_879901_peg_3904 and fig_6666666_879901_peg_3905 and fig_6666666_879901_peg_3906 and fig_6666666_879901_peg_3907)

50. Choline transport via proton symport (periplasm)
   Choline [periplasm] + H+ [periplasm] → Choline [cytosol] + H+ [cytosol]
   Genes: fig_6666666_879901_peg_1423 or fig_6666666_879901_peg_787

51. Chitobiose transport via PEP:Pyr PTS (periplasm)
   Phosphoenolpyruvate [cytosol] + N,N'-diacetylchitobiose [periplasm] → Diacetylchitobiose-6-phosphate [cytosol] + Pyruvate [cytosol]
   Genes: fig_6666666_879901_peg_1610

52. CO2 transporter via diffusion (periplasm)
   CO2 [periplasm] ⇌ CO2 [cytosol]
   Genes: none (spontaneous)

53. Cobalt transport out via proton antiporter (periplasm)
   Co2+ [cytosol] + H+ [periplasm] + Potassium [periplasm] → H+ [cytosol] + Potassium [cytosol] + Co2+ [periplasm]
   Genes: fig_6666666_879901_peg_2913 or (fig_6666666_879901_peg_1456 and fig_6666666_879901_peg_1699) or (fig_6666666_879901_peg_1456 and fig_6666666_879901_peg_1699 and fig_6666666_879901_peg_2913)

54. L-carnitine transport via ABC system (periplasm)
   ATP [cytosol] + H2O [cytosol] + L-Carnitine [periplasm] → ADP [cytosol] + L-Carnitine [cytosol] + H+ [cytosol] + Phosphate [cytosol]
   Genes: fig_6666666_879901_peg_18 or (fig_6666666_879901_peg_2543 and fig_6666666_879901_peg_2544 and fig_6666666_879901_peg_2545) or (fig_6666666_879901_peg_2543 and fig_6666666_879901_peg_2545 and fig_6666666_879901_peg_2546)

55. L-carnitine outward transport (H+ antiport)
   L-Carnitine [periplasm] + H+ [periplasm] ⇌ L-Carnitine [cytosol] + H+ [cytosol]

56. D-carnitine transport via ABC system (periplasm)
   ATP [cytosol] + H2O [cytosol] + D-Carnitine [periplasm] → ADP [cytosol] + D-Carnitine [cytosol] + H+ [cytosol] + Phosphate [cytosol]
   Genes: fig_6666666_879901_peg_18

57. D-carnitine outward transport (H+ antiport)
   D-Carnitine [periplasm] + H+ [periplasm] ⇌ D-Carnitine [cytosol] + H+ [cytosol]

58. Carnitine/butyrobetaine antiporter (periplasm)
   Gamma-butyrobetaine [cytosol] + L-Carnitine [periplasm] → L-Carnitine [cytosol] + Gamma-butyrobetaine [periplasm]

59. Copper transport via ABC system (periplasm), EC 3.6.3.4
   ATP [cytosol] + H2O [cytosol] + Cu2+ [periplasm] → ADP [cytosol] + Cu2+ [cytosol] + H+ [cytosol] + Phosphate [cytosol]
   Genes: fig_6666666_879901_peg_1682

60. Cyanate transport via proton symport (periplasm)
   Cyanate [periplasm] + H+ [periplasm] → Cyanate [cytosol] + H+ [cytosol]
   Genes: fig_6666666_879901_peg_376

61. 2-dehydro-3-deoxy-D-gluconate transport via proton symport, reversible (periplasm)
   2-Dehydro-3-deoxy-D-gluconate [periplasm] + H+ [periplasm] ⇌ 2-Dehydro-3-deoxy-D-gluconate [cytosol] + H+ [cytosol]

62. D-lactate transport via proton symport (periplasm)
   H+ [periplasm] + D-Lactate [periplasm] ⇌ H+ [cytosol] + D-Lactate [cytosol]
   Genes: fig_6666666_879901_peg_2080

63. Deoxy D ribose transport via proton symport periplasm
   H+ [periplasm] + Deoxyribose [periplasm] ⇌ H+ [cytosol] + Deoxyribose [cytosol]

64. Ethanol reversible transport via diffusion (periplasm)
   Ethanol [periplasm] ⇌ Ethanol [cytosol]
   Genes: none (spontaneous)

65. Formaldehyde transport via diffusion (periplasm)
   Formaldehyde [periplasm] ⇌ Formaldehyde [cytosol]
   Genes: none (spontaneous)

66. Iron (III) transport via ABC system (GTP) (periplasm)
   GTP [cytosol] + H2O [cytosol] + Fe3+ [periplasm] → Fe3+ [cytosol] + GDP [cytosol] + H+ [cytosol] + Phosphate [cytosol]
   Genes: fig_6666666_879901_peg_3719

67. Enterochelin transport2 via ABC system periplasm
   ATP [cytosol] + Enterochelin [cytosol] + H2O [cytosol] → ADP [cytosol] + H+ [cytosol] + Phosphate [cytosol] + Enterochelin [periplasm]
   Genes: fig_6666666_879901_peg_2050

68. Ferulate transport via diffusion   periplasm
   Ferulate [periplasm] ⇌ Ferulate [cytosol]

69. Formamide transport
   Formamide [cytosol] ⇌ Formamide [periplasm]

70. Fructose transport via PEP:Pyr PTS (f6p generating) (periplasm)
   Phosphoenolpyruvate [cytosol] + D-Fructose [periplasm] → D-Fructose 6-phosphate [cytosol] + Pyruvate [cytosol]
   Genes: fig_6666666_879901_peg_1610

71. D-fructose transport via PEP:Pyr PTS (periplasm)
   Phosphoenolpyruvate [cytosol] + D-Fructose [periplasm] → D-Fructose 1-phosphate [cytosol] + Pyruvate [cytosol]
   Genes: fig_6666666_879901_peg_1610 or (fig_6666666_879901_peg_1610 and fig_6666666_879901_peg_2630)

72. D-fructuronate transport via proton symport, reversible (periplasm)
   D-Fructuronate [periplasm] + H+ [periplasm] ⇌ D-Fructuronate [cytosol] + H+ [cytosol]

73. L-fucose transport via proton symport (periplasm)
   L-Fucose [periplasm] + H+ [periplasm] ⇌ L-Fucose [cytosol] + H+ [cytosol]
   Genes: fig_6666666_879901_peg_3107

74. Fumarate transport via proton symport (2 H) (periplasm)
   Fumarate [periplasm] + 2 H+ [periplasm] → Fumarate [cytosol] + 2 H+ [cytosol]
   Genes: fig_6666666_879901_peg_1130

75. Sn-glycerol-3-phosphocholine transport via ABC system (periplasm)
   ATP [cytosol] + H2O [cytosol] + Sn-Glycero-3-phosphocholine [periplasm] → ADP [cytosol] + Sn-Glycero-3-phosphocholine [cytosol] + H+ [cytosol] + Phosphate [cytosol]
   Genes: (fig_6666666_879901_peg_3751 and fig_6666666_879901_peg_3752 and fig_6666666_879901_peg_3753 and fig_6666666_879901_peg_3754) or (fig_6666666_879901_peg_3751 and fig_6666666_879901_peg_3752 and fig_6666666_879901_peg_3753 and fig_6666666_879901_peg_856)

76. Sn-glycerol-3-phosphoethanolamine transport via ABC system (periplasm)
   ATP [cytosol] + H2O [cytosol] + Sn-Glycero-3-phosphoethanolamine [periplasm] → ADP [cytosol] + Sn-Glycero-3-phosphoethanolamine [cytosol] + H+ [cytosol] + Phosphate [cytosol]
   Genes: (fig_6666666_879901_peg_3751 and fig_6666666_879901_peg_3752 and fig_6666666_879901_peg_3753 and fig_6666666_879901_peg_3754) or (fig_6666666_879901_peg_3751 and fig_6666666_879901_peg_3752 and fig_6666666_879901_peg_3753 and fig_6666666_879901_peg_856)

77. Sn-glycerol-3-phosphoglycerol transport via ABC system (periplasm)
   ATP [cytosol] + H2O [cytosol] + Glycerophosphoglycerol [periplasm] → ADP [cytosol] + Glycerophosphoglycerol [cytosol] + H+ [cytosol] + Phosphate [cytosol]
   Genes: (fig_6666666_879901_peg_3751 and fig_6666666_879901_peg_3752 and fig_6666666_879901_peg_3753 and fig_6666666_879901_peg_3754) or (fig_6666666_879901_peg_3751 and fig_6666666_879901_peg_3752 and fig_6666666_879901_peg_3753 and fig_6666666_879901_peg_856)

78. Sn-glycerol-3-phosphoethanolamine transport via ABC system (periplasm)
   ATP [cytosol] + H2O [cytosol] + Sn-Glycero-3-phospho-1-inositol [periplasm] → ADP [cytosol] + Sn-Glycero-3-phospho-1-inositol [cytosol] + H+ [cytosol] + Phosphate [cytosol]
   Genes: (fig_6666666_879901_peg_3751 and fig_6666666_879901_peg_3752 and fig_6666666_879901_peg_3753 and fig_6666666_879901_peg_3754) or (fig_6666666_879901_peg_3751 and fig_6666666_879901_peg_3752 and fig_6666666_879901_peg_3753 and fig_6666666_879901_peg_856)

79. Sn-glycerol-3-phosphoserine transport via ABC system (periplasm)
   ATP [cytosol] + H2O [cytosol] + Glycerophosphoserine [periplasm] → ADP [cytosol] + Glycerophosphoserine [cytosol] + H+ [cytosol] + Phosphate [cytosol]
   Genes: (fig_6666666_879901_peg_3751 and fig_6666666_879901_peg_3752 and fig_6666666_879901_peg_3753 and fig_6666666_879901_peg_3754) or (fig_6666666_879901_peg_3751 and fig_6666666_879901_peg_3752 and fig_6666666_879901_peg_3753 and fig_6666666_879901_peg_856)

80. D-galactose transport via ABC system (periplasm), EC 3.6.3.17
   ATP [cytosol] + H2O [cytosol] + D-Galactose [periplasm] → ADP [cytosol] + D-Galactose [cytosol] + H+ [cytosol] + Phosphate [cytosol]
   Genes: fig_6666666_879901_peg_2950 or fig_6666666_879901_peg_3967

81. D-galactonate transport via proton symport (periplasm)
   D-Galactonate [periplasm] + H+ [periplasm] → D-Galactonate [cytosol] + H+ [cytosol]

82. D-galactarte transport via proton symport, reversible (periplasm)
   D-Galactarate [periplasm] + H+ [periplasm] ⇌ D-Galactarate [cytosol] + H+ [cytosol]

83. D-galactose transport in via proton symport (periplasm)
   D-Galactose [periplasm] + H+ [periplasm] → D-Galactose [cytosol] + H+ [cytosol]
   Genes: fig_6666666_879901_peg_2087

84. Galactitol transport via PEP:Pyr PTS (periplasm)
   Phosphoenolpyruvate [cytosol] + Galactitol [periplasm] → Galactitol 1-phosphate [cytosol] + Pyruvate [cytosol]
   Genes: fig_6666666_879901_peg_1610

85. D-galacturonate transport via proton symport, reversible (periplasm)
   D-Galacturonate [periplasm] + H+ [periplasm] ⇌ D-Galacturonate [cytosol] + H+ [cytosol]
   Genes: fig_6666666_879901_peg_2087

86. D-glucosamine transport via PEP:Pyr PTS (periplasm)
   Phosphoenolpyruvate [cytosol] + D-Glucosamine [periplasm] → D-Glucosamine 6-phosphate [cytosol] + Pyruvate [cytosol]
   Genes: fig_6666666_879901_peg_1610

87. D-glucose transport via ABC system (periplasm), EC 3.6.3.17
   ATP [cytosol] + H2O [cytosol] + D-Glucose [periplasm] → ADP [cytosol] + D-Glucose [cytosol] + H+ [cytosol] + Phosphate [cytosol]
   Genes: fig_6666666_879901_peg_2950 or fig_6666666_879901_peg_3967 or (fig_6666666_879901_peg_3544 and fig_6666666_879901_peg_3545 and fig_6666666_879901_peg_3546 and fig_6666666_879901_peg_3547)

88. D-gluconate transport via proton symport, reversible (periplasm)
   D-Gluconate [periplasm] + H+ [periplasm] ⇌ D-Gluconate [cytosol] + H+ [cytosol]
   Genes: fig_6666666_879901_peg_3097

89. D-glucose transport via PEP:Pyr PTS (periplasm)
   Phosphoenolpyruvate [cytosol] + D-Glucose [periplasm] → D-Glucose 6-phosphate [cytosol] + Pyruvate [cytosol]
   Genes: fig_6666666_879901_peg_1610

90. D-glucarate transport via proton symport, reversible (periplasm)
   D-Glucarate [periplasm] + H+ [periplasm] ⇌ D-Glucarate [cytosol] + H+ [cytosol]

91. D-glucose transport in via proton symport (periplasm)
   D-Glucose [periplasm] + H+ [periplasm] → D-Glucose [cytosol] + H+ [cytosol]
   Genes: fig_6666666_879901_peg_2087 or fig_6666666_879901_peg_858

92. D-glucuronate transport via proton symport, reversible (periplasm)
   D-Glucuronate [periplasm] + H+ [periplasm] ⇌ D-Glucuronate [cytosol] + H+ [cytosol]
   Genes: fig_6666666_879901_peg_2087

93. L-glutamine transport via ABC system (periplasm), EC 3.6.3.21
   ATP [cytosol] + H2O [cytosol] + L-Glutamine [periplasm] → ADP [cytosol] + L-Glutamine [cytosol] + H+ [cytosol] + Phosphate [cytosol]
   Genes: (fig_6666666_879901_peg_1492 and fig_6666666_879901_peg_1832) or (fig_6666666_879901_peg_3739 and fig_6666666_879901_peg_3740 and fig_6666666_879901_peg_3741) or (fig_6666666_879901_peg_805 and fig_6666666_879901_peg_806 and fig_6666666_879901_peg_807 and fig_6666666_879901_peg_808 and fig_6666666_879901_peg_809)

94. L-glutamate transport via ABC system (periplasm), EC 3.6.3.21
   ATP [cytosol] + H2O [cytosol] + L-Glutamate [periplasm] → ADP [cytosol] + L-Glutamate [cytosol] + H+ [cytosol] + Phosphate [cytosol]
   Genes: fig_6666666_879901_peg_1493 or fig_6666666_879901_peg_687 or (fig_6666666_879901_peg_4069 and fig_6666666_879901_peg_4070 and fig_6666666_879901_peg_4071 and fig_6666666_879901_peg_4072)

95. L-glutamate transport via proton symport, reversible (periplasm)
   L-Glutamate [periplasm] + H+ [periplasm] ⇌ L-Glutamate [cytosol] + H+ [cytosol]
   Genes: fig_6666666_879901_peg_803 or (fig_6666666_879901_peg_25 and fig_6666666_879901_peg_3049 and fig_6666666_879901_peg_3050)

96. Glycine betaine transport via ABC system (periplasm)
   ATP [cytosol] + H2O [cytosol] + Glycine betaine [periplasm] → ADP [cytosol] + Glycine betaine [cytosol] + H+ [cytosol] + Phosphate [cytosol]
   Genes: fig_6666666_879901_peg_3905 or (fig_6666666_879901_peg_1833 and fig_6666666_879901_peg_3734) or (fig_6666666_879901_peg_2543 and fig_6666666_879901_peg_2544 and fig_6666666_879901_peg_2545) or (fig_6666666_879901_peg_2543 and fig_6666666_879901_peg_2545 and fig_6666666_879901_peg_2546) or (fig_6666666_879901_peg_3904 and fig_6666666_879901_peg_3905 and fig_6666666_879901_peg_3906) or (fig_6666666_879901_peg_3904 and fig_6666666_879901_peg_3906 and fig_6666666_879901_peg_3907) or (fig_6666666_879901_peg_3904 and fig_6666666_879901_peg_3905 and fig_6666666_879901_peg_3906 and fig_6666666_879901_peg_3907)

97. Sn-Glycerol 2-phosphate transport via ABC system (periplasm)
   ATP [cytosol] + H2O [cytosol] + Glycerol 2-phosphate [periplasm] → ADP [cytosol] + Glycerol 2-phosphate [cytosol] + H+ [cytosol] + Phosphate [cytosol]
   Genes: (fig_6666666_879901_peg_3751 and fig_6666666_879901_peg_3752 and fig_6666666_879901_peg_3753 and fig_6666666_879901_peg_3754) or (fig_6666666_879901_peg_3751 and fig_6666666_879901_peg_3752 and fig_6666666_879901_peg_3753 and fig_6666666_879901_peg_856)

98. Sn-Glycerol 3-phosphate transport via ABC system (periplasm), EC 3.6.3.20
   ATP [cytosol] + H2O [cytosol] + Glycerol 3-phosphate [periplasm] → ADP [cytosol] + Glycerol 3-phosphate [cytosol] + H+ [cytosol] + Phosphate [cytosol]
   Genes: (fig_6666666_879901_peg_3751 and fig_6666666_879901_peg_3752 and fig_6666666_879901_peg_3753 and fig_6666666_879901_peg_3754) or (fig_6666666_879901_peg_3751 and fig_6666666_879901_peg_3752 and fig_6666666_879901_peg_3753 and fig_6666666_879901_peg_856)

99. Glycolate transport via proton symport, reversible (periplasm)
   Glycolate [periplasm] + H+ [periplasm] ⇌ Glycolate [cytosol] + H+ [cytosol]
   Genes: fig_6666666_879901_peg_2080

100. Glycerol transport via channel (periplasm)
   Glycerol [cytosol] ⇌ Glycerol [periplasm]
   Genes: none (spontaneous)

101. Glycine transport in via sodium symport (periplasm)
   Glycine [periplasm] + Sodium [periplasm] → Glycine [cytosol] + Sodium [cytosol]
   Genes: fig_6666666_879901_peg_2375

102. Guanine transport in via proton symport (periplasm)
   Guanine [periplasm] + H+ [periplasm] → Guanine [cytosol] + H+ [cytosol]
   Genes: fig_6666666_879901_peg_356

103. H2O transport via diffusion (periplasm)
   H2O [periplasm] ⇌ H2O [cytosol]
   Genes: fig_6666666_879901_peg_1365 (can also be spontaneous)

104. H2s transport (periplasm)
   Hydrogen sulfide [cytosol] → Hydrogen sulfide [periplasm]
   Genes: none (spontaneous)

105. Hexanoate transport via proton symport, reversible (periplasm)
   H+ [periplasm] + Hexanoate (n-C6:0) [periplasm] ⇌ H+ [cytosol] + Hexanoate (n-C6:0) [cytosol]
   Genes: fig_6666666_879901_peg_3309

106. L-histidine transport via ABC system (periplasm), EC 3.6.3.21
   ATP [cytosol] + H2O [cytosol] + L-Histidine [periplasm] → ADP [cytosol] + H+ [cytosol] + L-Histidine [cytosol] + Phosphate [cytosol]
   Genes: fig_6666666_879901_peg_1216 or (fig_6666666_879901_peg_1216 and fig_6666666_879901_peg_1217) or (fig_6666666_879901_peg_1492 and fig_6666666_879901_peg_1832) or (fig_6666666_879901_peg_4069 and fig_6666666_879901_peg_4070 and fig_6666666_879901_peg_4071 and fig_6666666_879901_peg_4072) or (fig_6666666_879901_peg_805 and fig_6666666_879901_peg_806 and fig_6666666_879901_peg_807 and fig_6666666_879901_peg_808 and fig_6666666_879901_peg_809)

107. L-homoserineserine efflux via proton symport
   L-Homoserine [cytosol] + H+ [periplasm] → H+ [cytosol] + L-Homoserine [periplasm]
   Genes: fig_6666666_879901_peg_2343

108. Hypoxanthine transport in via proton symport (periplasm)
   H+ [periplasm] + Hypoxanthine [periplasm] → H+ [cytosol] + Hypoxanthine [cytosol]
   Genes: fig_6666666_879901_peg_356

109. L-isoleucine transport via ABC system (periplasm)
   ATP [cytosol] + H2O [cytosol] + L-Isoleucine [periplasm] → ADP [cytosol] + H+ [cytosol] + L-Isoleucine [cytosol] + Phosphate [cytosol]
   Genes: fig_6666666_879901_peg_425 or fig_6666666_879901_peg_50 or (fig_6666666_879901_peg_422 and fig_6666666_879901_peg_423 and fig_6666666_879901_peg_426) or (fig_6666666_879901_peg_422 and fig_6666666_879901_peg_425 and fig_6666666_879901_peg_806) or (fig_6666666_879901_peg_426 and fig_6666666_879901_peg_50 and fig_6666666_879901_peg_610) or (fig_6666666_879901_peg_4069 and fig_6666666_879901_peg_4070 and fig_6666666_879901_peg_4071 and fig_6666666_879901_peg_4072)

110. Indole transport via proton symport, irreversible (periplasm)
   H+ [cytosol] + Indole [cytosol] → H+ [periplasm] + Indole [periplasm]
   Genes: fig_6666666_879901_peg_2022 or fig_6666666_879901_peg_3439 or fig_6666666_879901_peg_3440 or fig_6666666_879901_peg_3441 or (fig_6666666_879901_peg_3439 and fig_6666666_879901_peg_3441)

111. Na+/myo-inositol symporter (periplasm)
   Myo-Inositol [periplasm] + Sodium [periplasm] → Myo-Inositol [cytosol] + Sodium [cytosol]
   Genes: fig_6666666_879901_peg_3560

112. KDO(2)-lipid IV A transport via ABC system (periplasm)
   ATP [cytosol] + H2O [cytosol] + KDO(2)-lipid IV(A) [cytosol] → ADP [cytosol] + H+ [cytosol] + Phosphate [cytosol] + KDO(2)-lipid IV(A) [periplasm]
   Genes: fig_6666666_879901_peg_2050

113. L-alanyl-D-glutamate transport in via proton symport (periplasm)
   L-alanine-D-glutamate [periplasm] + H+ [periplasm] → L-alanine-D-glutamate [cytosol] + H+ [cytosol]
   Genes: fig_6666666_879901_peg_562 or fig_6666666_879901_peg_826

114. L-alanyl-L-glutamate transport in via proton symport (periplasm)
   L-alanine-L-glutamate [periplasm] + H+ [periplasm] → L-alanine-L-glutamate [cytosol] + H+ [cytosol]
   Genes: fig_6666666_879901_peg_562 or fig_6666666_879901_peg_826

115. Lactose transport via proton aniport (periplasm)
   Lactose [cytosol] + H+ [periplasm] → H+ [cytosol] + Lactose [periplasm]
   Genes: fig_6666666_879901_peg_3161

116. L-leucine transport via ABC system (periplasm)
   ATP [cytosol] + H2O [cytosol] + L-Leucine [periplasm] → ADP [cytosol] + H+ [cytosol] + L-Leucine [cytosol] + Phosphate [cytosol]
   Genes: fig_6666666_879901_peg_425 or fig_6666666_879901_peg_50 or (fig_6666666_879901_peg_422 and fig_6666666_879901_peg_423 and fig_6666666_879901_peg_426) or (fig_6666666_879901_peg_422 and fig_6666666_879901_peg_425 and fig_6666666_879901_peg_806) or (fig_6666666_879901_peg_426 and fig_6666666_879901_peg_50 and fig_6666666_879901_peg_610) or (fig_6666666_879901_peg_4069 and fig_6666666_879901_peg_4070 and fig_6666666_879901_peg_4071 and fig_6666666_879901_peg_4072) or (fig_6666666_879901_peg_805 and fig_6666666_879901_peg_806 and fig_6666666_879901_peg_807 and fig_6666666_879901_peg_808 and fig_6666666_879901_peg_809)

117. L-lactate reversible transport via proton symport (periplasm)
   H+ [periplasm] + L-Lactate [periplasm] ⇌ H+ [cytosol] + L-Lactate [cytosol]
   Genes: fig_6666666_879901_peg_2080

118. D-Malate transport via proton symport (2 H) (periplasm)
   2 H+ [periplasm] + D-Malate [periplasm] → 2 H+ [cytosol] + D-Malate [cytosol]
   Genes: fig_6666666_879901_peg_1130

119. Malate transport via proton symport (2 H) (periplasm)
   2 H+ [periplasm] + L-Malate [periplasm] → 2 H+ [cytosol] + L-Malate [cytosol]
   Genes: fig_6666666_879901_peg_1130

120. Maltose transport via ABC system (periplasm), EC 3.6.3.19
   ATP [cytosol] + H2O [cytosol] + Maltose [periplasm] → ADP [cytosol] + H+ [cytosol] + Maltose [cytosol] + Phosphate [cytosol]
   Genes: (fig_6666666_879901_peg_2642 and fig_6666666_879901_peg_2647) or (fig_6666666_879901_peg_2642 and fig_6666666_879901_peg_2643 and fig_6666666_879901_peg_2644 and fig_6666666_879901_peg_2647)

121. Maltohexaose transport via ABC system (periplasm)
   ATP [cytosol] + H2O [cytosol] + Maltohexaose [periplasm] → ADP [cytosol] + H+ [cytosol] + Maltohexaose [cytosol] + Phosphate [cytosol]
   Genes: (fig_6666666_879901_peg_2642 and fig_6666666_879901_peg_2647) or (fig_6666666_879901_peg_2642 and fig_6666666_879901_peg_2643 and fig_6666666_879901_peg_2644 and fig_6666666_879901_peg_2647)

122. Maltopentaose transport via ABC system (periplasm)
   ATP [cytosol] + H2O [cytosol] + Maltopentaose [periplasm] → ADP [cytosol] + H+ [cytosol] + Maltopentaose [cytosol] + Phosphate [cytosol]
   Genes: (fig_6666666_879901_peg_2642 and fig_6666666_879901_peg_2647) or (fig_6666666_879901_peg_2642 and fig_6666666_879901_peg_2643 and fig_6666666_879901_peg_2644 and fig_6666666_879901_peg_2647)

123. Maltose transport via PEP:Pyr PTS (periplasm)
   Phosphoenolpyruvate [cytosol] + Maltose [periplasm] → Maltose 6'-phosphate [cytosol] + Pyruvate [cytosol]
   Genes: fig_6666666_879901_peg_1610